Folate biosynthesis in Gemmatimonas aurantiaca T-27
Subsystem of KBase model GCF_000010305.1, a genome-scale metabolic model of Gemmatimonas aurantiaca T-27. It holds 12 reactions and 8 genes.
The model file names no subsystems; reactions are grouped by the subsystem or pathway that their identifiers have in BiGG, VMH, KEGG or MetaCyc, so a group may be only a fragment of its pathway.

- L-Glutamine + Chorismate <-> L-Glutamate + ADC in the cytosol. chorismate:L-glutamine aminotransferase (EC 2.6.1.85), encoded by GAU_RS08355 or GAU_RS08355.
- ATP + L-Glutamate + Dihydropteroate -> ADP + Phosphate + H+ + Dihydrofolate in the cytosol. 7,8-dihydropteroate:L-glutamate ligase (ADP-forming) (EC 6.3.2.12, 6.3.2.17), encoded by GAU_RS08995.
- ATP + L-Glutamate + Tetrahydrofolate -> ADP + Phosphate + H+ + THF-L-glutamate in the cytosol. Tetrahydrofolate:L-glutamate gamma-ligase (ADP-forming) (EC 6.3.2.17), encoded by GAU_RS08995.
- ADC -> Pyruvate + H+ + ABEE in the cytosol. 4-amino-4-deoxychorismate pyruvate-lyase (EC 4.1.3.38), no gene assigned.
- ABEE + 6-hydroxymethyl dihydropterin -> H2O + Dihydropteroate in the cytosol. 2-amino-4-hydroxy-6-hydroxymethyl-7,8-dihydropteridine:4-aminobenzoate 2-amino-4-hydroxydihydropteridine-6-methenyltransferase (EC 2.5.1.15), no gene assigned.
- H2O + GTP -> Formamidopyrimidine nucleoside triphosphate in the cytosol. GTP 8,9-hydrolase (EC 3.5.4.16), encoded by GAU_RS03985.
- H2O + Formamidopyrimidine nucleoside triphosphate <-> Formate + H+ + 2,5-Diaminopyrimidine nucleoside triphosphate in the cytosol. formamidopyrimidine nucleoside triphosphate amidohydrolase (EC 3.5.4.16), encoded by GAU_RS03985.
- 2,5-Diaminopyrimidine nucleoside triphosphate <-> 2,5-Diamino-6-(5'-triphosphoryl-3',4'-trihydroxy-2'-oxopentyl)- amino-4-oxopyrimidine in the cytosol. 2,5-Diaminopyrimidine nucleoside triphosphate mutase (EC 3.5.4.16), encoded by GAU_RS03985.
- 2,5-Diamino-6-(5'-triphosphoryl-3',4'-trihydroxy-2'-oxopentyl)- amino-4-oxopyrimidine -> H2O + 7,8-Dihydroneopterin 3'-triphosphate in the cytosol. 2-Amino-4-hydroxy-6-(erythro-1,2,3-trihydroxypropyl) dihydropteridine triphosphate hydrolase (EC 3.5.4.16), encoded by GAU_RS03985.
- 7,8-Dihydroneopterin 3'-triphosphate <-> Triphosphate + 6-Pyruvoyltetrahydropterin in the cytosol. 2-amino-4-hydroxy-6-(erythro-1,2,3-trihydroxypropyl) dihydropteridine triphosphate lyase (EC 4.2.3.12), encoded by GAU_RS12660 and GAU_RS03980.
- 3 H2O + 7,8-Dihydroneopterin 3'-triphosphate -> 3 Phosphate + 3 H+ + Dihydroneopterin in the cytosol. 2-Amino-4-hydroxy-6-(erythro-1,2,3-trihydroxypropyl) dihydropteridine triphosphate phosphohydrolase (alkaline optimum) (EC 3.1.3.1), encoded by GAU_RS00820 and GAU_RS16575 and GAU_RS16525.
- Dihydroneopterin -> Glycolaldehyde + 6-hydroxymethyl dihydropterin in the cytosol. 2-amino-4-hydroxy-6-(D-erythro-1,2,3-trihydroxypropyl)-7,8-dihydropteridine glycolaldehyde-lyase (EC 4.1.2.25), no gene assigned.

Genes: GAU_RS03985, GAU_RS12660, GAU_RS03980, GAU_RS00820, GAU_RS16575, GAU_RS16525, GAU_RS08355, GAU_RS08995